# Biosynthesis of secondary metabolites - Paenibacillus sp. JNUCC32 (part 2 of 2)
KEGG pathway pajn01110
Organism: Paenibacillus sp. JNUCC32 (Prokaryotes > Bacteria > Bacilli > Paenibacillus)
Derived from the reference map by orthology, which does not show that the pathway is active here.
Only part of this genome's gene assignments is listed here.

[Further reactions]
  Acyl-carrier protein + Malonyl-CoA <=> Malonyl-[acyl-carrier protein]. Malonyl-CoA + Acyl-carrier protein <=> CoA + Malonyl-[acyl-carrier protein] (R01626, EC 2.3.1.39). Catalysed by [acyl-carrier-protein] S-malonyltransferase: fabD (JNUCC32_04690).
  Acetyl-CoA <=> Malonyl-CoA. ATP + Acetyl-CoA + HCO3- <=> ADP + Orthophosphate + Malonyl-CoA (R00742, EC 6.4.1.2). Catalysed by acetyl-CoA carboxylase, biotin carboxylase subunit: accC (JNUCC32_14860); acetyl-CoA carboxylase biotin carboxyl carrier protein: accB (JNUCC32_14865).
  Acetaldehyde <=> Acetate. Acetaldehyde + NAD+ + H2O <=> Acetate + NADH + H+ (R00710, EC 1.2.1.3). Catalysed by aldehyde dehydrogenase (NAD+): JNUCC32_29810.
  Acetate <=> Acetyl-CoA. ATP + Acetate + CoA <=> AMP + Diphosphate + Acetyl-CoA (R00235, EC 6.2.1.1). Catalysed by acetyl-CoA synthetase: acsA (JNUCC32_15760).
  cis-beta-D-Glucosyl-2-hydroxycinnamate <=> cis-2-Hydroxycinnamate. cis-beta-D-Glucosyl-2-hydroxycinnamate + H2O <=> cis-2-Hydroxycinnamate + D-Glucose (R04998, EC 3.2.1.21). Catalysed by beta-glucosidase: JNUCC32_27040.
  Malonyl-CoA <=> Dodecanoyl-[acyl-carrier protein]. Malonyl-CoA + Acetyl-CoA <=> Dodecanoyl-[acyl-carrier protein] (R11671). Catalysed by 3-oxoacyl-[acyl-carrier protein] reductase: JNUCC32_01005, fabG (JNUCC32_04695); [acyl-carrier-protein] S-malonyltransferase: fabD.
  Pyruvate <=> Phosphoenolpyruvate. ATP + Pyruvate <=> ADP + Phosphoenolpyruvate (R00200, EC 2.7.1.40). Catalysed by pyruvate kinase: pyk (JNUCC32_01305), pyk (JNUCC32_19610).
  Pyruvate <=> Acetyl-CoA. Pyruvate + CoA + NAD+ <=> Acetyl-CoA + CO2 + NADH + H+ (R00209, EC 1.2.1.104). Catalysed by pyruvate dehydrogenase E1 component subunit alpha: pdhA (JNUCC32_13110); dihydrolipoyl dehydrogenase: lpdA; pyruvate dehydrogenase E2 component (dihydrolipoyllysine-residue acetyltransferase): JNUCC32_13100.
  L-Tyrosine <=> 3-(4-Hydroxyphenyl)pyruvate. L-Tyrosine + 2-Oxoglutarate <=> 3-(4-Hydroxyphenyl)pyruvate + L-Glutamate (R00734, EC 2.6.1.9). Catalysed by histidinol-phosphate aminotransferase: JNUCC32_12260.
  Dimethylallyl diphosphate <=> tRNA containing 6-isopentenyladenosine. Dimethylallyl diphosphate + tRNA adenine <=> Diphosphate + tRNA containing 6-isopentenyladenosine (R01122, EC 2.5.1.75). Catalysed by tRNA dimethylallyltransferase: miaA (JNUCC32_13625).
  3-[(1-Carboxyvinyl)oxy]benzoate <=> 6-Amino-6-deoxyfutalosine. S-Adenosyl-L-methionine + 3-[(1-Carboxyvinyl)oxy]benzoate + H2O <=> 6-Amino-6-deoxyfutalosine + L-Methionine + HCO3- (R10667, EC 2.5.1.120). Catalysed by aminodeoxyfutalosine synthase: mqnE (JNUCC32_29690).
  Dehypoxanthine futalosine <=> Cyclic dehypoxanthine futalosine. Dehypoxanthine futalosine + S-Adenosyl-L-methionine <=> Cyclic dehypoxanthine futalosine + 5'-Deoxyadenosine + L-Methionine (R08588, EC 1.21.98.1). Catalysed by cyclic dehypoxanthinyl futalosine synthase: mqnC (JNUCC32_00475).
  Isochorismate <=> (2S,3S)-2,3-Dihydro-2,3-dihydroxybenzoate. Isochorismate + H2O <=> (2S,3S)-2,3-Dihydro-2,3-dihydroxybenzoate + Pyruvate (R03037, EC 3.3.2.1). Catalysed by bifunctional isochorismate lyase / aryl carrier protein: JNUCC32_03030.
  2,3-Dihydroxybenzoate <=> Enterochelin. 6 ATP + 3 2,3-Dihydroxybenzoate + 3 L-Serine <=> Enterochelin + 6 AMP + 6 Diphosphate (R07644, EC 6.3.2.14). Catalysed by bifunctional isochorismate lyase / aryl carrier protein: JNUCC32_03030.
  2-Oxoglutarate <=> Succinyl-CoA. 2-Oxoglutarate + CoA + NAD+ <=> Succinyl-CoA + CO2 + NADH + H+ (R08549, EC 1.2.1.105). Catalysed by dihydrolipoyl dehydrogenase: lpdA; 2-oxoglutarate dehydrogenase E2 component (dihydrolipoamide succinyltransferase): odhB (JNUCC32_05750).
  L-Glutamate <=> 2-Oxoglutarate. 2 L-Glutamate + NADP+ <=> L-Glutamine + 2-Oxoglutarate + NADPH + H+ (R00114, EC 1.4.1.13). Catalysed by glutamate synthase (NADPH) large chain: gltB (JNUCC32_30230).
  N-Acetyl-L-glutamate <=> N-Acetyl-L-glutamate 5-phosphate. ATP + N-Acetyl-L-glutamate <=> ADP + N-Acetyl-L-glutamate 5-phosphate (R02649, EC 2.7.2.8). Catalysed by acetylglutamate kinase: argB (JNUCC32_27530).
  L-Glutamate + L-Aspartate 4-semialdehyde <=> 2-Oxoglutarate + L-2,4-Diaminobutanoate (R06977, EC 2.6.1.76). Catalysed by diaminobutyrate-2-oxoglutarate transaminase: ectB (JNUCC32_28580).
  Uroporphyrinogen I <=> Coproporphyrinogen I. Uroporphyrinogen I <=> Coproporphyrinogen I + 4 CO2 (R04972, EC 4.1.1.37). Catalysed by uroporphyrinogen decarboxylase: hemE.
  Protoporphyrin <=> Magnesium protoporphyrin. ATP + Protoporphyrin + Magnesium cation + H2O <=> ADP + Orthophosphate + Magnesium protoporphyrin + 2 H+ (R03877, EC 6.6.1.1). Catalysed by magnesium chelatase subunit H: JNUCC32_10915.
  Heme <=> Heme O. Heme + H2O + trans,trans-Farnesyl diphosphate <=> Heme O + Diphosphate (R07411, EC 2.5.1.141). Catalysed by heme o synthase: cyoE (JNUCC32_29575).
  L-Serine <=> Pyruvate. L-Serine <=> Pyruvate + Ammonia (R00220, EC 4.3.1.19). Catalysed by threonine dehydratase: ilvA (JNUCC32_20460).
  O-Phospho-L-serine <=> 3-Phosphonooxypyruvate. O-Phospho-L-serine + 2-Oxoglutarate <=> 3-Phosphonooxypyruvate + L-Glutamate (R04173, EC 2.6.1.52). Catalysed by phosphoserine aminotransferase: serC (JNUCC32_00600).
  L-Homocysteine <=> L-Methionine. 5-Methyltetrahydrofolate + L-Homocysteine <=> Tetrahydrofolate + L-Methionine (R00946, EC 2.1.1.13). Catalysed by 5-methyltetrahydrofolate--homocysteine methyltransferase: metH (JNUCC32_13255).
  2-(2'-Methylthio)ethylmalic acid <=> 3-(2'-Methylthio)ethylmalic acid (R08620, EC 4.2.1.170). Catalysed by 3-isopropylmalate/(R)-2-methylmalate dehydratase large subunit: leuC.
  L-Homocysteine <=> L-Methionine. 5-Methyltetrahydropteroyltri-L-glutamate + L-Homocysteine <=> Tetrahydropteroyltri-L-glutamate + L-Methionine (R04405, EC 2.1.1.14). Catalysed by 5-methyltetrahydropteroyltriglutamate--homocysteine methyltransferase: metE (JNUCC32_11965).
  2-Phospho-D-glycerate <=> Phosphoenolpyruvate. 2-Phospho-D-glycerate <=> Phosphoenolpyruvate + H2O (R00658, EC 4.2.1.11). Catalysed by enolase 1/2/3: eno (JNUCC32_24050).
  2-Phospho-D-glycerate <=> 3-Phospho-D-glycerate (R01518, EC 5.4.2.11). Catalysed by 2,3-bisphosphoglycerate-dependent phosphoglycerate mutase: JNUCC32_04365.
  Ammonia <=> L-Glutamine. L-Glutamine + H2O <=> L-Glutamate + Ammonia (R00256, EC 3.5.1.2, 6.3.5.5). Catalysed by glutaminase: glsA (JNUCC32_11900); carbamoyl-phosphate synthase large subunit: carB; carbamoyl-phosphate synthase small subunit: carA; phosphoribosylformylglycinamidine synthase subunit PurQ / glutaminase: purQ (JNUCC32_20585).
  L-Proline <=> (S)-1-Pyrroline-5-carboxylate. L-Proline + NAD+ <=> (S)-1-Pyrroline-5-carboxylate + NADH + H+ (R01248, EC 1.5.1.2). Catalysed by pyrroline-5-carboxylate reductase: proC (JNUCC32_14040).
  L-Proline <=> (S)-1-Pyrroline-5-carboxylate. L-Proline + NADP+ <=> (S)-1-Pyrroline-5-carboxylate + NADPH + H+ (R01251, EC 1.5.1.2). Catalysed by pyrroline-5-carboxylate reductase: proC.
  ATP + Glycerol <=> ADP + sn-Glycerol 3-phosphate (R00847, EC 2.7.1.30). Catalysed by glycerol kinase: glpK (JNUCC32_04460).
  Links D-Glyceraldehyde and D-Glycerate. D-Glyceraldehyde + NAD+ + H2O <=> D-Glycerate + NADH + H+ (R01752, EC 1.2.1.3). Catalysed by aldehyde dehydrogenase (NAD+): JNUCC32_29810.
  CDP-diacylglycerol <=> Phosphatidylserine. CDP-diacylglycerol + L-Serine <=> CMP + Phosphatidylserine (R01800, EC 2.7.8.8). Catalysed by CDP-diacylglycerol---serine O-phosphatidyltransferase: pssA (JNUCC32_27935).
  Phosphatidylserine <=> Phosphatidylethanolamine. Phosphatidylserine <=> Phosphatidylethanolamine + CO2 (R02055, EC 4.1.1.65). Catalysed by phosphatidylserine decarboxylase: psd (JNUCC32_29910).
  ADP <=> ATP. ATP + NDP <=> ADP + Nucleoside triphosphate (R00331, EC 2.7.4.6). Catalysed by nucleoside-diphosphate kinase: ndk (JNUCC32_14350).
  S-Adenosylmethioninamine + Putrescine <=> Spermidine. S-Adenosylmethioninamine + Putrescine <=> 5'-Methylthioadenosine + Spermidine (R01920, EC 2.5.1.16). Catalysed by spermidine synthase: speE (JNUCC32_24570).
  sn-Glycerol 3-phosphate <=> 1-Acyl-sn-glycerol 3-phosphate. Acyl phosphate + sn-Glycerol 3-phosphate <=> 1-Acyl-sn-glycerol 3-phosphate + Orthophosphate (R12241, EC 2.3.1.275). Catalysed by acyl phosphate:glycerol-3-phosphate acyltransferase: plsY (JNUCC32_14440).
  D-Fructose 6-phosphate <=> D-Fructose 1,6-bisphosphate. ATP + D-Fructose 6-phosphate <=> ADP + D-Fructose 1,6-bisphosphate (R00756, EC 2.7.1.11). Catalysed by 6-phosphofructokinase 1: pfkA (JNUCC32_02835).
  D-Fructose 1,6-bisphosphate <=> Glycerone phosphate + D-Glyceraldehyde 3-phosphate (R01068, EC 4.1.2.13). Catalysed by fructose-bisphosphate aldolase, class II: fba (JNUCC32_24495).
  D-Glyceraldehyde 3-phosphate <=> 3-Phospho-D-glyceroyl phosphate. D-Glyceraldehyde 3-phosphate + Orthophosphate + NAD+ <=> 3-Phospho-D-glyceroyl phosphate + NADH + H+ (R01061, EC 1.2.1.12). Catalysed by glyceraldehyde 3-phosphate dehydrogenase (phosphorylating): gap (JNUCC32_24070).
  D-Glyceraldehyde 3-phosphate + D-Fructose 6-phosphate <=> D-Erythrose 4-phosphate + D-Xylulose 5-phosphate. D-Fructose 6-phosphate + D-Glyceraldehyde 3-phosphate <=> D-Erythrose 4-phosphate + D-Xylulose 5-phosphate (R01067, EC 2.2.1.1). Catalysed by transketolase: tkt (JNUCC32_30935).
  D-Glyceraldehyde 3-phosphate + Sedoheptulose 7-phosphate <=> D-Xylulose 5-phosphate + D-Ribose 5-phosphate. Sedoheptulose 7-phosphate + D-Glyceraldehyde 3-phosphate <=> D-Ribose 5-phosphate + D-Xylulose 5-phosphate (R01641, EC 2.2.1.1). Catalysed by transketolase: tkt.
  D-Ribose 5-phosphate <=> D-Ribulose 5-phosphate (R01056, EC 5.3.1.6). Catalysed by ribose 5-phosphate isomerase A: rpiA (JNUCC32_04590); ribose 5-phosphate isomerase B: rpiB (JNUCC32_27180).
  D-Fructose 6-phosphate <=> D-Fructose 1,6-bisphosphate. D-Fructose 1,6-bisphosphate + H2O <=> D-Fructose 6-phosphate + Orthophosphate (R00762, EC 3.1.3.11). Catalysed by fructose-1,6-bisphosphatase II: glpX (JNUCC32_00680).
  2-Oxoadipate <=> Glutaryl-CoA. 2-Oxoadipate + CoA + NAD+ <=> Glutaryl-CoA + CO2 + NADH + H+ (R01933, EC 1.2.1.-). Catalysed by dihydrolipoyl dehydrogenase: lpdA; 2-oxoglutarate dehydrogenase E2 component (dihydrolipoamide succinyltransferase): odhB.
  Deacetylcephalosporin C <=> Cephalosporin C. Cephalosporin C + H2O <=> Deacetylcephalosporin C + Acetate (R03062, EC 3.1.1.41). Catalysed by cephalosporin-C deacetylase: JNUCC32_16900.
  Indole <=> L-Tryptophan. L-Serine + Indole <=> L-Tryptophan + H2O (R00674, EC 4.2.1.20). Catalysed by tryptophan synthase alpha chain: JNUCC32_14300.
  L-Arginine <=> Urea + L-Ornithine. L-Arginine + H2O <=> L-Ornithine + Urea (R00551, EC 3.5.3.1). Catalysed by arginase: JNUCC32_08230.
  L-Arginine <=> Agmatine. L-Arginine <=> Agmatine + CO2 (R00566, EC 4.1.1.19). Catalysed by arginine decarboxylase: JNUCC32_15845.
  Agmatine <=> Putrescine. Agmatine + H2O <=> Putrescine + Urea (R01157, EC 3.5.3.11). Catalysed by agmatinase: speB (JNUCC32_24565).
  Isocitrate <=> Oxalosuccinate. Isocitrate + NADP+ <=> Oxalosuccinate + NADPH + H+ (R01899, EC 1.1.1.42). Catalysed by isocitrate dehydrogenase: icd (JNUCC32_01330).
  Oxalosuccinate <=> 2-Oxoglutarate. Oxalosuccinate <=> 2-Oxoglutarate + CO2 (R00268, EC 1.1.1.42). Catalysed by isocitrate dehydrogenase: icd.
  (S)-Malate <=> Fumarate. (S)-Malate <=> Fumarate + H2O (R01082, EC 4.2.1.2). Catalysed by fumarate hydratase, class II: fumC (JNUCC32_26715).
  6-Phospho-D-gluconate <=> D-Ribulose 5-phosphate. 6-Phospho-D-gluconate + NADP+ <=> D-Ribulose 5-phosphate + CO2 + NADPH + H+ (R01528, EC 1.1.1.44). Catalysed by 6-phosphogluconate dehydrogenase: gndA (JNUCC32_15830), gnd (JNUCC32_25120).
  6-Phospho-D-gluconate <=> D-Ribulose 5-phosphate. 6-Phospho-D-gluconate + NAD+ <=> D-Ribulose 5-phosphate + CO2 + NADH + H+ (R10221, EC 1.1.1.343). Catalysed by 6-phosphogluconate dehydrogenase: gndA, gnd.
  D-Glucose 6-phosphate <=> D-Glucose. ATP + D-Glucose <=> ADP + D-Glucose 6-phosphate (R00299, EC 2.7.1.2). Catalysed by glucokinase: JNUCC32_18465.
  D-Gluconic acid <=> 6-Phospho-D-gluconate. ATP + D-Gluconic acid <=> ADP + 6-Phospho-D-gluconate (R01737, EC 2.7.1.12). Catalysed by gluconokinase: gntK (JNUCC32_25105).
  Starch <=> D-Glucose 1-phosphate. Starch + Orthophosphate <=> Amylose + D-Glucose 1-phosphate (R02111, EC 2.4.1.1). Catalysed by pullulanase: pulA (JNUCC32_05855), pulA (JNUCC32_17225).
  Starch <=> Maltose + Dextrin. Starch <=> Dextrin + Maltose (R02112, EC 3.2.1.1). Catalysed by alpha-amylase: JNUCC32_26500.
  Maltodextrin <=> Maltose. Maltodextrin + H2O <=> Maltose (R11262, EC 3.2.1.1). Catalysed by alpha-amylase: JNUCC32_26500.
  L-Homoserine <=> O-Succinyl-L-homoserine. Succinyl-CoA + L-Homoserine <=> CoA + O-Succinyl-L-homoserine (R01777, EC 2.3.1.46). Catalysed by homoserine O-succinyltransferase/O-acetyltransferase: metA (JNUCC32_00460).
  Succinate <=> Succinyl-CoA. ATP + Succinate + CoA <=> ADP + Orthophosphate + Succinyl-CoA (R00405, EC 6.2.1.5). Catalysed by succinyl-CoA synthetase alpha subunit: sucD (JNUCC32_04905); succinyl-CoA synthetase beta subunit: sucC (JNUCC32_04900).
  Succinate <=> Fumarate. Quinone + Succinate <=> Hydroquinone + Fumarate (R02164, EC 1.3.5.1). Catalysed by succinate dehydrogenase flavoprotein subunit: sdhA (JNUCC32_29790); succinate dehydrogenase iron-sulfur subunit: sdhB (JNUCC32_29795); succinate dehydrogenase cytochrome b subunit: JNUCC32_29785.
  L-Threonine <=> 2-Oxobutanoate. L-Threonine <=> 2-Oxobutanoate + Ammonia (R00996, EC 4.3.1.19). Catalysed by threonine dehydratase: ilvA.
  Aminofructose 6-phosphate <=> Iminoerythrose 4-phosphate. Aminofructose 6-phosphate + D-Ribose 5-phosphate <=> Iminoerythrose 4-phosphate + Sedoheptulose 7-phosphate (R06590, EC 2.2.1.1). Catalysed by transketolase: tkt.
  IMP <=> 1-(5'-Phosphoribosyl)-5-formamido-4-imidazolecarboxamide. IMP + H2O <=> 1-(5'-Phosphoribosyl)-5-formamido-4-imidazolecarboxamide (R01127, EC 3.5.4.10). Catalysed by phosphoribosylaminoimidazolecarboxamide formyltransferase / IMP cyclohydrolase: purH (JNUCC32_20560).
  IMP <=> Xanthosine 5'-phosphate. IMP + NAD+ + H2O <=> Xanthosine 5'-phosphate + NADH + H+ (R01130, EC 1.1.1.205). Catalysed by IMP dehydrogenase: guaB (JNUCC32_24705).
  Xanthosine 5'-phosphate <=> Xanthine. Xanthosine 5'-phosphate + Diphosphate <=> Xanthine + 5-Phospho-alpha-D-ribose 1-diphosphate (R02142, EC 2.4.2.8). Catalysed by hypoxanthine phosphoribosyltransferase: hpt (JNUCC32_24815).
  Xanthosine <=> Xanthine. Xanthosine + Orthophosphate <=> Xanthine + alpha-D-Ribose 1-phosphate (R02297, EC 2.4.2.1). Catalysed by purine-nucleoside phosphorylase: deoD (JNUCC32_28670).
  Sulfate <=> Adenylyl sulfate. ATP + Sulfate <=> Diphosphate + Adenylyl sulfate (R00529, EC 2.7.7.4). Catalysed by sulfate adenylyltransferase: sat (JNUCC32_28260).
  L-Asparagine <=> L-Aspartate. ATP + L-Aspartate + L-Glutamine + H2O <=> AMP + Diphosphate + L-Asparagine + L-Glutamate (R00578, EC 6.3.5.4). Catalysed by asparagine synthase (glutamine-hydrolysing): asnB (JNUCC32_17965).
  (S)-Lactate <=> Pyruvate. (S)-Lactate + NAD+ <=> Pyruvate + NADH + H+ (R00703, EC 1.1.1.27). Catalysed by L-lactate dehydrogenase: JNUCC32_07835.
  Ethanol <=> Acetaldehyde. Ethanol + NAD+ <=> Acetaldehyde + NADH + H+ (R00754, EC 1.1.1.1). Catalysed by acetaldehyde dehydrogenase / alcohol dehydrogenase: adhE (JNUCC32_15045).
  alpha-D-Glucose <=> beta-D-Glucose (R01602, EC 5.1.3.3). Catalysed by aldose 1-epimerase: JNUCC32_01955.
  beta-D-Glucose <=> beta-D-Glucose 6-phosphate. ATP + beta-D-Glucose <=> ADP + beta-D-Glucose 6-phosphate (R01600, EC 2.7.1.2). Catalysed by glucokinase: JNUCC32_18465.
  Apo-[acyl-carrier protein] <=> Acyl-carrier protein. CoA + Apo-[acyl-carrier protein] <=> Adenosine 3',5'-bisphosphate + Acyl-carrier protein (R01625, EC 2.7.8.7). Catalysed by holo-[acyl-carrier protein] synthase: acpS (JNUCC32_21060).
  alpha-D-Glucose <=> alpha-D-Glucose 6-phosphate. ATP + alpha-D-Glucose <=> ADP + alpha-D-Glucose 6-phosphate (R01786, EC 2.7.1.2). Catalysed by glucokinase: JNUCC32_18465.
  Prunasin <=> Mandelonitrile. Prunasin + H2O <=> Mandelonitrile + D-Glucose (R02558, EC 3.2.1.21). Catalysed by beta-glucosidase: JNUCC32_27040.
  Prunasin <=> Amygdalin. Prunasin + D-Glucose <=> Amygdalin + H2O (R02985, EC 3.2.1.21). Catalysed by beta-glucosidase: JNUCC32_27040.
  5-Phosphoribosylamine <=> 5'-Phosphoribosylglycinamide. ATP + 5-Phosphoribosylamine + Glycine <=> ADP + Orthophosphate + 5'-Phosphoribosylglycinamide (R04144, EC 6.3.4.13). Catalysed by phosphoribosylamine---glycine ligase: purD (JNUCC32_20555).
  5'-Phosphoribosylglycinamide <=> 5'-Phosphoribosyl-N-formylglycinamide. 10-Formyltetrahydrofolate + 5'-Phosphoribosylglycinamide <=> Tetrahydrofolate + 5'-Phosphoribosyl-N-formylglycinamide (R04325, EC 2.1.2.2). Catalysed by phosphoribosylglycinamide formyltransferase 1: purN (JNUCC32_20565).
  5'-Phosphoribosyl-N-formylglycinamide <=> 2-(Formamido)-N1-(5'-phosphoribosyl)acetamidine. ATP + 5'-Phosphoribosyl-N-formylglycinamide + L-Glutamine + H2O <=> ADP + Orthophosphate + 2-(Formamido)-N1-(5'-phosphoribosyl)acetamidine + L-Glutamate (R04463, EC 6.3.5.3). Catalysed by phosphoribosylformylglycinamidine synthase subunit PurS: purS (JNUCC32_20590); phosphoribosylformylglycinamidine synthase subunit PurQ / glutaminase: purQ; phosphoribosylformylglycinamidine synthase subunit PurL: purL (JNUCC32_20580).
  Aminoimidazole ribotide <=> 5-Carboxyamino-1-(5-phospho-D-ribosyl)imidazole. ATP + Aminoimidazole ribotide + HCO3- <=> ADP + Orthophosphate + 5-Carboxyamino-1-(5-phospho-D-ribosyl)imidazole (R07404, EC 6.3.4.18). Catalysed by 5-(carboxyamino)imidazole ribonucleotide synthase: purK (JNUCC32_20605).
  5-Carboxyamino-1-(5-phospho-D-ribosyl)imidazole <=> 1-(5-Phospho-D-ribosyl)-5-amino-4-imidazolecarboxylate (R07405, EC 5.4.99.18). Catalysed by 5-(carboxyamino)imidazole ribonucleotide mutase: purE (JNUCC32_20610).
  1-(5'-Phosphoribosyl)-5-amino-4-(N-succinocarboxamide)-imidazole <=> 1-(5'-Phosphoribosyl)-5-amino-4-imidazolecarboxamide. 1-(5'-Phosphoribosyl)-5-amino-4-(N-succinocarboxamide)-imidazole <=> Fumarate + 1-(5'-Phosphoribosyl)-5-amino-4-imidazolecarboxamide (R04559, EC 4.3.2.2). Catalysed by adenylosuccinate lyase: purB (JNUCC32_20600).
  1-(5'-Phosphoribosyl)-5-amino-4-imidazolecarboxamide <=> 1-(5'-Phosphoribosyl)-5-formamido-4-imidazolecarboxamide. 10-Formyltetrahydrofolate + 1-(5'-Phosphoribosyl)-5-amino-4-imidazolecarboxamide <=> Tetrahydrofolate + 1-(5'-Phosphoribosyl)-5-formamido-4-imidazolecarboxamide (R04560, EC 2.1.2.3). Catalysed by phosphoribosylaminoimidazolecarboxamide formyltransferase / IMP cyclohydrolase: purH.
  UDP-glucose <=> D-Glucose 1-phosphate. UTP + D-Glucose 1-phosphate <=> Diphosphate + UDP-glucose (R00289, EC 2.7.7.9). Catalysed by UTP--glucose-1-phosphate uridylyltransferase: galU (JNUCC32_27690), galU (JNUCC32_30290).
  D-Fructose <=> D-Fructose 6-phosphate. ATP + D-Fructose <=> ADP + D-Fructose 6-phosphate (R00760, EC 2.7.1.4). Catalysed by fructokinase: JNUCC32_04835.
  Sucrose <=> D-Fructose. Sucrose + H2O <=> D-Fructose + D-Glucose (R00801, EC 3.2.1.26). Catalysed by beta-fructofuranosidase: JNUCC32_06500.
  (S)-3-Methyl-2-oxopentanoic acid + Enzyme N6-(lipoyl)lysine <=> [Dihydrolipoyllysine-residue (2-methylpropanoyl)transferase] S-(2-methylbutanoyl)dihydrolipoyllysine + CO2 (R04225, EC 1.2.4.4). Catalysed by 2-oxoisovalerate dehydrogenase E1 component subunit alpha: JNUCC32_14735.
  Enzyme N6-(dihydrolipoyl)lysine + NAD+ <=> Enzyme N6-(lipoyl)lysine + NADH + H+ (R07618, EC 1.8.1.4). Catalysed by dihydrolipoyl dehydrogenase: lpdA.

[Other genes on the map]
  plsX (JNUCC32_04680): phosphate acyltransferase [K03621; EC 2.3.1.274]

[Modules complete in this genome]
  Lysine biosynthesis, DAP aminotransferase pathway, aspartate => lysine (M00527)
  Valine/isoleucine biosynthesis, pyruvate => valine / 2-oxobutanoate => isoleucine (M00019)
  Cysteine biosynthesis, serine => cysteine (M00021)
  Shikimate pathway, phosphoenolpyruvate + erythrose-4P => chorismate (M00022)
  Riboflavin biosynthesis, plants and bacteria, GTP => riboflavin/FMN/FAD (M00125)
  Histidine biosynthesis, PRPP => histidine (M00026)
  Pantothenate biosynthesis, valine/L-aspartate => pantothenate (M00119)
  C5 isoprenoid biosynthesis, non-mevalonate pathway (M00096)
  Leucine biosynthesis, 2-oxoisovalerate => 2-oxoisocaproate (M00432)
  dTDP-L-Rha biosynthesis, Glc-1P => dTDP-L-Rha (M00793)
